One subsystem of ML_bin_16_pep (JianfengLiu1/Biohydrogen_GEMs_iMeta), a genome-scale metabolic model of an organism or community that the file does not name: 3 reactions and 1 gene.
The model file names no subsystems; reactions are grouped by the subsystem or pathway that their identifiers have in BiGG, VMH, KEGG or MetaCyc, so a group may be only a fragment of its pathway.

1. Isocitrate:NADP+ oxidoreductase (decarboxylating)
   Isocitrate + NADP+ ⇌ H+ + NADPH + Oxalosuccinate  (cytosol)
   Genes: ML_bin_16_GM000375

2. Oxalosuccinate carboxy-lyase (2-oxoglutarate-forming)
   H+ + Oxalosuccinate → 2-Oxoglutarate + CO2  (cytosol)
   Genes: ML_bin_16_GM000375

3. Malate dehydrogenase (menaquinone 7 as acceptor)
   L-Malate + Menaquinone 7 → Menaquinol 7 + Oxaloacetate  (cytosol)

Subsystem: Energy Production and Conversion